2702.425 (emmamglass/bacterialvaginosis_interactions), a genome-scale metabolic model of Gardnerella vaginalis: subsystems with one or two reactions
The model file names no subsystems; reactions are grouped by the subsystem or pathway that their identifiers have in BiGG, VMH, KEGG or MetaCyc, so a group may be only a fragment of its pathway.
Gene identifiers with a prefix, such as apv:Apar_0129, appear to be sequence matches in KEGG and can belong to other species.

Biosynthesis of ansamycins
1. 1-deoxy-1-imino-D-erythrose 4-phosphate synthase (rxn38499_c), EC 2.2.1.1
   ribose-5-phosphate + Aminofructose 6-phosphate <-> Iminoerythrose 4-phosphate + Sedoheptulose7-phosphate  (cytosol)
   Genes: apv:Apar_0129 or gvh:HMPREF9231_0780

S-methyl-5'-thioadenosine degradation III
1. S-Methyl-5'-Thioadenosine Amidohydrolase (rxn16503_c), EC 3.5.4.31
   5-Methylthioadenosine + H2O + H+ <-> 5'-Deoxy-5'-methylthioinosine + NH3  (cytosol)
   Genes: ddl:Desdi_2652

lactose degradation II
1. 3-Ketolactose Hydrolase (rxn38162_c), EC 3.2.1.23
   3-Ketolactose + H2O <-> beta-D-Glucose + 3-Keto-beta-D-galactose  (cytosol)
   Genes: lrs:PX52LOC_03356 or gvh:HMPREF9231_1385 or bbp:BBPR_0482 or alus:STSP2_02529

superpathway of seleno-compound metabolism
1. O3-Acetyl-L-serine acetate-lyase (adding hydrogen sulfide) (rxn35480_c), EC 2.5.1.47
   Selenide + O-Acetyl-L-serine <-> Selenocysteine + Acetate  (cytosol)
   Genes: pfla:Pflav_073950 or gvg:HMPREF0421_21031

Limonene and pinene degradation
1. 4-isopropenyl-7-methyloxepan-2-one lactonohydrolase (rxn14136_c), EC 3.1.1.83
   (4S,7R)-4-Isopropenyl-7-methyl-2-oxo-oxepanone + H2O -> (3S)-6-Hydroxy-3-isopropenyl-heptanoate + H+  (cytosol)
   Genes: lmoi:VV02_08280

Caprolactam degradation
1. epsilon-Caprolactone lactonohydrolase (rxn02663_c), EC 3.1.1.-, 3.1.1.17
   2-Oxepanone + H2O -> 6-Hydroxyhexanoate + H+  (cytosol)
   Genes: lmoi:VV02_08280

Sulfur metabolism
1. alkanesulfonate, reduced-FMN:oxygen oxidoreductase (rxn07204_c), EC 1.14.14.5
   Alkanesulfonate + O2 + FMNH2 <-> FMN + RCHO + H2O + Sulfite  (cytosol)
   Genes: pam:PANA_1376

Styrene degradation
1. Acrylamidase (rxn38278_c), EC 3.5.1.4
   Acrylamide + H2O -> Acrylate + NH3  (cytosol)
   Genes: vei:Veis_0353 or lagg:B0E33_10030

Tryptophan metabolism
1. Indole Acetamide Hydrolase (rxn38702_c), EC 3.5.1.4
   Indole-3-acetamide + H2O -> Indoleacetate + NH3  (cytosol)
   Genes: vei:Veis_0353 or lagg:B0E33_10030
2. Acetyl-CoA:aralkylamine N-acetyltransferase (rxn02084_c), EC 2.3.1.87
   Serotonin + Acetyl-CoA -> N-Acetylserotonin + CoA + H+  (cytosol)
   Genes: sff:FOB90_08355

Histidine metabolism
1. 5-Amino-2-oxopentanoate:2-oxoglutarate aminotransferase (rxn38148_c), EC 2.6.1.9
   imidazole acetol-phosphate + L-Glutamate <-> L-histidinol-phosphate + 2-Oxoglutarate  (cytosol)
   Genes: gvh:HMPREF9231_0222

Synthesis and degradation of ketone bodies
1. Hydroxymethylglutaryl Coa Synthase, Mitochondrial (rxn30395_c), EC 2.3.3.10, 4.1.3.5
   Acetoacetyl-CoA + H2O + Acetyl-CoA -> HMG-CoA + CoA + H+  (cytosol)
   Genes: gvg:HMPREF0421_21109

ribose phosphorylation
1. D-Ribose Pyranase (rxn11775_c), EC 5.-.-.-, 5.4.99.-, 5.4.99.62
   Ribose <-> beta-D-Ribofuranose  (cytosol)
   Genes: gvg:HMPREF0421_20201

Aminoacyl-tRNA biosynthesis
1. Glu-Trna(Gln):L-Glutamine Amido-Ligase(Adp-Forming) (rxn10534_c), EC 6.3.5.7
   Glu-tRNA(Gln) + H2O + ATP + L-Glutamine <-> Gln-tRNA(Gln) + ADP + Phosphate + L-Glutamate + H+  (cytosol)
   Genes: gvh:HMPREF9231_1345 or nac:AQV86_03005 or gvh:HMPREF9231_1346 or gvg:HMPREF0421_20065
2. Asp-tRNA(Asn):L-glutamine amido-ligase (ADP-forming) (rxn11595_c), EC 6.3.5.6
   Asn-tRNA(Asn) + ADP + Phosphate + L-Glutamate + 2 H+ <-> Asp-tRNA(Asn) + H2O + ATP + L-Glutamine  (cytosol)
   Genes: gvh:HMPREF9231_1345 or nac:AQV86_03005 or gvh:HMPREF9231_1346 or gvg:HMPREF0421_20065

Citrate cycle (TCA cycle)
1. Fumarate Hydratase (rxn33856_c), EC 4.2.1.2
   L-Malate <-> H2O + Fumarate  (cytosol)
   Genes: ccv:CCV52592_0433
2. Complex_II (rxn30643_c), EC 1.3.5.1
   Q + Succinate <-> QH2 + Fumarate  (cytosol)
   Genes: gvh:HMPREF9231_0611 or gvg:HMPREF0421_20564

glycerol degradation V
1. Phosphoenolpyruvate:glycerone phosphotransferase (rxn00745_c), EC 2.7.1.121
   Glycerone + Phosphoenolpyruvate -> Pyruvate + Glycerone-phosphate  (cytosol)
   Genes: labt:FIU93_29430

cyanate degradation
1. Carbonic acid hydro-lyase (rxn37640_c), EC 4.2.1.1
   H+ + H2CO3 <-> H2O + CO2  (cytosol)
   Genes: gvg:HMPREF0421_20156 or cyj:Cyan7822_5776

base-degraded thiamine salvage
1. 4-amino-5-aminomethyl-2-methylpyrimidine aminohydrolase (rxn16839_c), EC 3.5.99.2
   NH3 + Toxopyrimidine -> (4-amino-2-methylpyrimidin-5-yl)methanaminium + H2O + H+  (cytosol)
   Genes: gvh:HMPREF9231_0569

D-Alanine metabolism
1. ALAR (rxn38030_c), EC 5.1.1.1
   L-Alanine <-> D-Alanine  (cytosol)
   Genes: rrs:RoseRS_2559 or gvg:HMPREF0421_20911 or coa:DR71_1499
2. ALAALAr (rxn38070_c), EC 6.3.2.4
   ATP + 2 D-Alanine -> ADP + Phosphate + H+ + Ala-Ala  (cytosol)
   Genes: gvh:HMPREF9231_1243

phenazine-1-carboxylate biosynthesis
1. (2S)-2-Amino-4-Deoxychorismate:L-Glutamate Aminotransferase (rxn13801_c), EC 2.6.1.86
   L-Glutamine + Chorismate <-> 2-amino-2-deoxyisochorismic acid + L-Glutamate  (cytosol)
   Genes: mste:MSTE_00260

Butanoate metabolism
1. 4-Hydroxybutanoate:NAD+ oxidoreductase (rxn38972_c), EC 1.1.1.61, 1.2.1.16
   4-Oxobutanoate + NADH + H+ <-> 4-Hydroxybutanoate + NAD  (cytosol)
   Genes: gvh:HMPREF9231_0570
2. butanal dehydrogenase (rxn34627_c), EC 1.2.1.10, 1.2.1.57, 1.2.1.87
   Butanal + NAD + CoA <-> NADH + H+ + Butyryl-CoA  (cytosol)
   Genes: gvg:HMPREF0421_21285

molybdenum cofactor biosynthesis
1. ATP:molybdopterin adenylyltransferase (rxn16574_c), EC 2.7.7.75
   Molybdopterin + ATP <-> 5'-O-{[({[(5aR,8R,9aR)-2-amino-4-oxo-6-sulfanyl-7-sulfido-3,5,5a,8,9a,10-hexahydro-4H-pyrano[3,2-g]pteridin-8-yl]methoxy}phosphinato)oxy]phosphinato}adenosine + PPi  (cytosol)
   Genes: bbay:A4V04_07180
2. Adenylyl-Molybdopterin:Molybdate Molybdate Transferase (Amp-Forming) (rxn16583_c), EC 2.10.1.1
   Molybdate + H+ + 5'-O-{[({[(5aR,8R,9aR)-2-amino-4-oxo-6-sulfanyl-7-sulfido-3,5,5a,8,9a,10-hexahydro-4H-pyrano[3,2-g]pteridin-8-yl]methoxy}phosphinato)oxy]phosphinato}adenosine <-> Mo-molybdopterin + H2O + AMP  (cytosol)
   Genes: lxl:KDY119_02433 or iva:Isova_2221 or aai:AARI_04680

Glycosphingolipid biosynthesis - ganglio series
1. N-Acetyl-D-galactosaminyl-(N-acetylneuraminyl)-D-galactosyl-D- glucosylceramide N-acetylhexosaminohydrolase (rxn15478_c), EC 3.2.1.52
   GM2 + H2O <-> N-Acetyl-beta-D-galactosamine + GM3  (cytosol)
   Genes: acel:acsn021_26320 or air:NCTC12972_01135 or vig:BKP57_05100 or gdj:Gdia_1396

Cyanoamino acid metabolism
1. (R)-Prunasin beta-D-glucohydrolase (rxn15343_c), EC 3.2.1.118
   H2O + (R)-Prunasin <-> Mandelonitrile + ALPHA-D-GLUCOSE  (cytosol)
   Genes: now:GBF35_11770 or noa:BKM31_32915
2. amygdalin beta-glucosidase (rxn15387_c), EC 3.2.1.117
   (R)-Prunasin + ALPHA-D-GLUCOSE <-> (R)-Amygdalin + H2O  (cytosol)
   Genes: now:GBF35_11770 or noa:BKM31_32915

Phenylpropanoid biosynthesis
1. Beta-D-Glucosyl-2-Coumarinate Glucohydrolase (rxn33569_c), EC 3.2.1.21
   beta-D-Glucosyl-2-coumarinate + H2O <-> 2-Coumarinate + beta-D-Glucose  (cytosol)
   Genes: now:GBF35_11770 or noa:BKM31_32915

Biotin metabolism
1. Biotin:CoA ligase (AMP-forming) (rxn00792_c), EC 6.2.1.11, 6.3.4.10, 6.3.4.11
   BIOT + ATP -> Biotinyl-5-AMP + PPi  (cytosol)
   Genes: dga:DEGR_01000 or gvg:HMPREF0421_20364
2. Biotinyl-5'-AMP:apo-[carboxylase] ligase (AMP-forming) (rxn06864_c), EC 6.3.4.10, 6.3.4.11, 6.3.4.15
   Apo-[carboxylase] + Biotinyl-5-AMP <-> Holo-[carboxylase] + AMP + 2 H+  (cytosol)
   Genes: dga:DEGR_01000 or gvg:HMPREF0421_20364

Fatty Acid Degradation
1. Acetyl-Coa C-Acyltransferase, Putative / 3-Ketoacyl-Coa Thiolase, Putative (rxn31210_c), EC 2.3.1.9
   2 Acetyl-CoA <-> CoA + Acetoacetyl-CoA  (cytosol)
   Genes: gvg:HMPREF0421_21107
2. primary_alcohol:NAD+ oxidoreductase (rxn05871_c), EC 1.1.1.1, 1.1.1.71
   1-Alcohol + NAD <-> NADH + H+ + RCHO  (cytosol)
   Genes: gvg:HMPREF0421_20841 or gvg:HMPREF0421_21285

Fatty acid elongation
1. Acetyl-Coa C-Acyltransferase, Putative / 3-Ketoacyl-Coa Thiolase, Putative (rxn19980_c), EC 2.3.1.16, 2.3.1.9
   Butyryl-CoA + Acetyl-CoA <-> 3-Oxohexanoyl-CoA + CoA  (cytosol)
   Genes: gvg:HMPREF0421_21107
2. Palmitoyl-Coa Deacylase (rxn20503_c), EC 3.1.2.2, 3.1.2.22
   H2O + Palmitoyl-CoA -> CoA + H+ + Palmitate  (cytosol)
   Genes: sper:EW093_07135

Chloroalkane and chloroalkene degradation
1. cis-3-Chloro-2-propene-1-ol:NAD+ oxidoreductase (rxn14089_c), EC 1.1.1.1
   cis-3-Chloro-2-propene-1-ol + NAD <-> cis-3-Chloroallyl aldehyde + NADH + H+  (cytosol)
   Genes: gvg:HMPREF0421_20841 or gvg:HMPREF0421_21285
2. Reduced Ferredoxin:Acetylene Oxidoreductase (Atp-Hydrolysing) (rxn06926_c), EC 1.18.6.1
   Ethyne + H2O + ATP + H+ + Reducedferredoxin <-> Ethylene + ADP + Phosphate + Oxidizedferredoxin  (cytosol)
   Genes: cyp:PCC8801_1785

Naphthalene degradation
1. Alcohol:Nad+ Oxidoreductase (rxn31891_c), EC 1.1.1.1
   (2-Naphthyl)methanol + NAD <-> 2-Naphthaldehyde + NADH + H+  (cytosol)
   Genes: gvg:HMPREF0421_20841 or gvg:HMPREF0421_21285
2. 1-Hydroxymethylnaphthalene:Nad+ Oxidoreductase (rxn04726_c), EC 1.1.1.1
   1-Naphthalenemethanol + NAD <-> 1-Naphthaldehyde + NADH + H+  (cytosol)
   Genes: gvg:HMPREF0421_20841 or gvg:HMPREF0421_21285

Retinol metabolism
1. Retinol Dehydrogenase (rxn32074_c), EC 1.1.1.1, 1.1.1.105
   Retinol + NAD <-> Retinal + NADH + H+  (cytosol)
   Genes: gvg:HMPREF0421_20841

Inositol phosphate metabolism
1. 1D-myo-Inositol 1-phosphate phosphohydrolase (rxn30897_c), EC 3.1.3.25
   Inositol 1-phosphate + H2O -> L-Inositol + Phosphate  (cytosol)
   Genes: gvg:HMPREF0421_20796
2. 1D-myo-Inositol 4-phosphate phosphohydrolase (rxn28169_c), EC 3.1.3.25
   Inositol 4-phosphate + H2O -> Phosphate + L-Inositol  (cytosol)
   Genes: gvg:HMPREF0421_20796

Steroid hormone biosynthesis
1. Estrone 3-sulfate sulfohydrolase (rxn02798_c), EC 3.1.6.1, 3.1.6.2
   Estrone 3-sulfate + H2O -> Estrone + Sulfate + H+  (cytosol)
   Genes: vir:X953_15095

enterobacterial common antigen biosynthesis
1. Udp-N-Acetyl-D-Glucosamine:Undecaprenyl-Phosphate N-Acetyl-D-Glucosamine Phosphotransferase (rxn08040_c), EC 2.7.8.33
   UDP-N-acetylglucosamine + Undecaprenylphosphate <-> Undecaprenyl diphospho N-acetyl-glucosamine + UMP  (cytosol)
   Genes: gvg:HMPREF0421_20944

Ascorbate and aldarate metabolism
1. rxn07486 (rxn07486_c), EC 2.7.1.69
   L-Ascorbate + Protein N-pros-phosphohistidine <-> L-Ascorbate 6-phosphate + Protein histidine  (cytosol)
   Genes: gvh:HMPREF9231_0676

Chlorocyclohexane and chlorobenzene degradation
1. Chloroacetic acid halidohydrolase (rxn03599_c), EC 3.8.1.2, 3.8.1.3
   Chloroacetic acid + H2O <-> H+ + Cl- + Glycolate  (cytosol)
   Genes: gvg:HMPREF0421_20683

Butirosin and neomycin biosynthesis
1. FMN reductase (rxn13939_c), EC 1.5.1.-, 1.5.1.29, 1.5.1.38
   NADPH + FMN + H+ <-> NADP + FMNH2  (cytosol)
   Genes: gvg:HMPREF0421_20229

Glutathione metabolism
1. Cytosol Aminopeptidase (rxn31689_c), EC 3.4.11.1, 3.4.11.2, 3.4.11.23
   R-S-Cysteinylglycine + H2O <-> R-S-Alanine + Glycine  (cytosol)
   Genes: gvg:HMPREF0421_21190
2. L-cysteinylglycine dipeptidase (rxn32991_c), EC 3.4.11.1, 3.4.11.2, 3.4.11.23
   Cys-Gly + H2O <-> Glycine + L-Cysteine  (cytosol)
   Genes: gvg:HMPREF0421_21190

hypotaurine degradation
1. rxn42436_c, EC 2.6.1.77
   Hypotaurine + Pyruvate <-> 2-sulfinoacetaldehyde + L-Alanine  (cytosol)
2. rxn44232_c
   H2O + 2-sulfinoacetaldehyde <-> Acetaldehyde + Sulfite  (cytosol)

L-methionine biosynthesis IV (archaea)
1. rxn41427_c, EC 2.8.1.m
   2 Reduced-ferredoxins + 3 H+ + H2S + L-Aspartate4-semialdehyde <-> 2 Oxidized-ferredoxins + H2O + Homocysteine  (cytosol)

Carotenoid biosynthesis
1. 4,4'-Diapophytoene:Fad Oxidoreductase (rxn07468_c), EC 1.3.8.2
   Dehydrosqualene -> 4,4'-Diaponeurosporene + 6 H+  (cytosol)
2. 4,4'-Diapophytoene:Fad Oxidoreductase (rxn39847_c), EC 1.3.8.o
   3 FADH2 + 4,4'-Diaponeurosporene -> 3 FAD + Dehydrosqualene  (cytosol)

archaetidylserine and archaetidylethanolamine biosynthesis
1. rxn45744_c
   (2S)-2,3-bis{[(3R,7R,11R)-3,7,11,15-tetramethylhexadecyl]oxy}propyl phosphate + 16 Oxidized-ferredoxins <-> 2,3-Bis-O-(geranylgeranyl)glycerol 1-phosphate + 16 H+ + 16 Reduced-ferredoxins  (cytosol)
2. rxn46348_c, EC 1.3.1.101
   8 NAD(P)+ + (2S)-2,3-bis{[(3R,7R,11R)-3,7,11,15-tetramethylhexadecyl]oxy}propyl phosphate <-> 8 H+ + 2,3-Bis-O-(geranylgeranyl)glycerol 1-phosphate + 8 NADH-P-OR-NOP  (cytosol)

indole-3-acetate degradation
1. Anthranilate Hydroxylase (rxn17066_c), EC 1.14.12.1
   NADH-P-OR-NOP + O2 + 3 H+ + Anthranilate <-> NAD(P)+ + CO2 + NH3 + Catechol  (cytosol)

fructoselysine and psicoselysine degradation
1. rxn11510 (rxn11510_c), EC 2.7.1.-, 2.7.1.218
   fructoselysine + ATP <-> Fructoselysine 6-phosphate + ADP + H+  (cytosol)

pyoverdine I biosynthesis
1. RXN-11126 (rxn21417_c)
   2 N5-formyl-N5-hydroxy-L-ornithine + L-2,4-Diaminobutyrate + L-Glutamate + L-Lysine + L-Arginine + 2 L-Serine + L-Tyrosine + 2 L-Threonine <-> ferribactin + 12 H2O  (cytosol)
2. rxn42091_c
   11 ATP + L-Glutamate + L-Lysine + L-Arginine + 2 L-Serine + L-Tyrosine + 2 L-Threonine + L-2,4-Diaminobutyrate + 2 N5-formyl-N5-hydroxy-L-ornithine <-> H2O + 11 PPi + 11 AMP + 22 H+ + ferribactin  (cytosol)

superpathway of ergosterol biosynthesis I
1. squalene synthase (rxn23431_c), EC 2.5.1.21
   2 Farnesyldiphosphate + NADH-P-OR-NOP <-> 2 PPi + H+ + Supraene + NAD(P)+  (cytosol)

assimilatory sulfate reduction II
1. SULFITE-REDUCTASE-FERREDOXIN-RXN (rxn27266_c), EC 1.8.7.1
   3 H2O + H2S + 6 Oxidized-ferredoxins <-> 6 H+ + Sulfite + 6 Reduced-ferredoxins  (cytosol)

poly(ribitol phosphate) wall teichoic acid biosynthesis I (B. subtilis)
1. Udp-N-Acetyl-D-Mannosamine:N-Acetyl-Beta-D-Glucosaminyldiphosphoundecaprenol Beta-1,4-N-Acetylmannosaminyltransferase (rxn03852_c), EC 2.4.1.187
   UDP-N-acetyl-D-mannosamine + Undecaprenyl diphospho N-acetyl-glucosamine <-> N-Acetyl-beta-D-mannosaminyl-1,4-N-acetyl-D- glucosaminyldiphosphoundecaprenol + UDP  (cytosol)

cellulose degradation I (cellulosome)
1. rxn46555_c
   3 H2O + Cellotetraose <-> 4 D-Glucose  (cytosol)

L-proline biosynthesis II (from arginine)
1. Citrullinase (rxn32164_c), EC 3.5.1.20
   H2O + 2 H+ + Citrulline <-> CO2 + NH3 + Ornithine  (cytosol)

iron reduction and absorption
1. RXN-9458.ce (rxn25583_c)
   2 Fe2+ [extracellular] <-> 2 Fe2+ [cytosol]

hydrogen production I
1. bifurcating [FeFe] hydrogenase (rxn22535_c), EC 1.12.1.4
   NAD + 2 H2 + 2 Oxidized-ferredoxins <-> NADH + 3 H+ + 2 Reduced-ferredoxins  (cytosol)